One subsystem of Path2Models BMID000000141791, a genome-scale metabolic model of Burkholderia ambifaria (strain ATCC BAA-244 / AMMD): 19 reactions and 48 genes.
The model assigns no subsystems; reactions are grouped by the KEGG pathway of their KEGG reaction, so a group may be only a fragment of its pathway. Arrows are two-way because the pipeline did not curate directions.

1. 4-imidazolone-5-propanoate amidohydrolase, EC 3.5.2.7
   H(+) + H2O + 4-Imidazolone-5-propanoate ⇌ H(+) + N-formimidoyl-L-glutamate(1-)  (intracellular)
   Genes: Bamb_2207 or MetaCyc_GH48_2265_MONOMER
   KEGG R02288

2. N-Formimino-L-glutamate iminohydrolase, EC 3.5.3.13
   H2O + N-formimidoyl-L-glutamate(1-) ⇌ N-formyl-L-glutamate(2-) + NH4(+)  (intracellular)
   Genes: Bamb_2206 or MetaCyc_GH48_2264_MONOMER
   KEGG R02286

3. N-Formyl-L-glutamate amidohydrolase, EC 3.5.1.68
   formate + L-glutamate ⇌ N-formyl-L-glutamate(2-) + H2O  (intracellular)
   Genes: Bamb_2205 or MetaCyc_GH48_2263_MONOMER
   KEGG R00525

4. L-histidine ammonia-lyase (urocanate-forming), EC 4.3.1.3
   NH4(+) + trans-urocanate ⇌ L-histidine zwitterion  (intracellular)
   Genes: Bamb_2211 or Bamb_3604 or Bamb_5836 or MetaCyc_GH48_5914_MONOMER or MetaCyc_GH48_3675_MONOMER or MetaCyc_GH48_2269_MONOMER
   KEGG R01168

5. L-histidinal:NAD+ oxidoreductase, EC 1.1.1.23
   H2O + L-histidinal + NAD(+) ⇌ 2 H(+) + NADH(2-) + L-histidine zwitterion  (intracellular)
   Genes: Bamb_0343 or MetaCyc_GH48_356_MONOMER
   KEGG R01163

6. Imidazole acetaldehyde:NAD+ oxidoreductase, EC 1.2.1.3
   2 H(+) + NADH(2-) + imidazole-4-acetate ⇌ imidazole-4-acetaldehyde + H2O + NAD(+)  (intracellular)
   Genes: Bamb_0124 or Bamb_2463 or Bamb_3193 or Bamb_4323 or Bamb_4630 or Bamb_6411 or MetaCyc_GH48_6494_MONOMER or MetaCyc_GH48_126_MONOMER or MetaCyc_GH48_2530_MONOMER or MetaCyc_GH48_3106_MONOMER
   KEGG R04065

7. L-Histidinol:NAD+ oxidoreductase, EC 1.1.1.23
   H(+) + NADH(2-) + L-histidinal ⇌ L-histidinol(1+) + NAD(+)  (intracellular)
   Genes: Bamb_0343 or MetaCyc_GH48_356_MONOMER
   KEGG R03012

8. L-Histidinol-phosphate phosphohydrolase, EC 3.1.3.15
   L-histidinol(1+) + phosphate ⇌ L-histidinol phosphate(1-) + H2O  (intracellular)
   Genes: MetaCyc_GH48_5730_MONOMER
   KEGG R03013

9. 5-Amino-2-oxopentanoate:2-oxoglutarate aminotransferase, EC 2.6.1.9
   3-(imidazol-4-yl)-2-oxopropyl phosphate(2-) + L-glutamate ⇌ L-histidinol phosphate(1-) + 2-oxoglutarate  (intracellular)
   Genes: Bamb_0344 or Bamb_2865 or MetaCyc_GH48_357_MONOMER or MetaCyc_GH48_2934_MONOMER
   KEGG R03243

10. R00270
   H(+) + H2O + 4-oxoglutaramate ⇌ H(+) + NH4(+) + 2-oxoglutarate  (intracellular)
   KEGG R00270

11. N-Formimino-L-glutamate formiminohydrolase, EC 3.5.3.8
   H2O + N-formimidoyl-L-glutamate(1-) ⇌ formamide + L-glutamate  (intracellular)
   Genes: MetaCyc_GH48_217_MONOMER
   KEGG R02285

12. R04558, EC 2.4.2.-, 4.1.3.-
   H(+) + D-erythro-1-(imidazol-4-yl)glycerol 3-phosphate(2-) + 5-amino-1-(5-phospho-D-ribosyl)imidazole-4-carboxamide(2-) + L-glutamate ⇌ 5-[(5-phospho-1-deoxy-D-ribulos-1-ylimino)methylamino]-1-(5-phospho-D-ribosyl)imidazole-4-carboxamide + L-glutamine zwitterion  (intracellular)
   Genes: Bamb_0349 or Bamb_0347 or MetaCyc_GH48_360_MONOMER or MetaCyc_GH48_362_MONOMER
   KEGG R04558

13. N-(5'-Phospho-D-ribosylformimino)-5-amino-1- (5''-phospho-D-ribosyl)-4-imidazolecarboxamide ketol-isomerase, EC 5.3.1.16
   1-(5-phospho-D-ribosyl)-5-[(5-phospho-D-ribosylamino)methylideneamino]imidazole-4-carboxamide(4-) ⇌ 5-[(5-phospho-1-deoxy-D-ribulos-1-ylimino)methylamino]-1-(5-phospho-D-ribosyl)imidazole-4-carboxamide  (intracellular)
   Genes: Bamb_0348 or MetaCyc_GH48_361_MONOMER
   KEGG R04640

14. 4,5-Dihydro-4-oxo-5-imidazolepropanoate hydro-lyase, EC 4.2.1.49
   H(+) + 4-Imidazolone-5-propanoate ⇌ H(+) + H2O + trans-urocanate  (intracellular)
   Genes: Bamb_2209 or MetaCyc_GH48_2267_MONOMER
   KEGG R02914

15. 1-(5-phospho-D-ribosyl)-ATP:diphosphate phospho-alpha-D-ribosyl-transferase, EC 2.4.2.17
   ATP + 5-phosphoribosyl diphosphate ⇌ diphosphate(3-) + 1-(5-phospho-D-ribosyl)-ATP  (intracellular)
   Genes: Bamb_0342 or Bamb_1740 or MetaCyc_GH48_1785_MONOMER or MetaCyc_GH48_355_MONOMER
   KEGG R01071

16. Phosphoribosyl-ATP pyrophosphohydrolase, EC 3.6.1.31
   H(+) + diphosphate(3-) + 1-(5-phosphoribosyl)-5'-AMP ⇌ 1-(5-phospho-D-ribosyl)-ATP + H2O  (intracellular)
   Genes: Bamb_0351 or MetaCyc_GH48_364_MONOMER
   KEGG R04035

17. D-erythro-1-(Imidazol-4-yl)glycerol 3-phosphate hydro-lyase, EC 4.2.1.19
   3-(imidazol-4-yl)-2-oxopropyl phosphate(2-) + H2O ⇌ D-erythro-1-(imidazol-4-yl)glycerol 3-phosphate(2-)  (intracellular)
   Genes: Bamb_0345 or MetaCyc_GH48_358_MONOMER
   KEGG R03457

18. 1-(5-phospho-D-ribosyl)-AMP 1,6-hydrolase, EC 3.5.4.19
   1-(5-phospho-D-ribosyl)-5-[(5-phospho-D-ribosylamino)methylideneamino]imidazole-4-carboxamide(4-) ⇌ 1-(5-phosphoribosyl)-5'-AMP + H2O  (intracellular)
   Genes: Bamb_0350 or MetaCyc_GH48_363_MONOMER
   KEGG R04037

19. R04282
   H(+) + H2O + 4-Imidazolone-5-propanoate ⇌ H(+) + formyl-isoglutamine  (intracellular)
   KEGG R04282

Subsystem: Histidine metabolism